AGORA2 Campylobacter coli H9: Cholesterol metabolism
Organism: Campylobacter coli H9
4 reactions and 3 genes.

reaction | equation | compartment | EC | gene rule | PMID
DMATT: Dimethylallyltranstransferase | Dimethylallyl diphosphate + Isopentenyl diphosphate -> Geranyl diphosphate + Diphosphate | cytosol | 2.5.1.1 | CCO94_RS04750 and unknown genes | -
GRTT: Geranyltranstransferase | Geranyl diphosphate + Isopentenyl diphosphate -> Farnesyl diphosphate + Diphosphate | cytosol | 2.5.1.10 | (CCO94_RS04750 and unknown genes or CCO94_RS04750 | -
FT: Farnesyltranstransferase (Trans, Trans, Cis-Geranylgeranyl Diphosphate-Generating) | Farnesyl diphosphate + Isopentenyl diphosphate -> Diphosphate + trans,trans,cis-Geranylgeranyl diphosphate | cytosol | 2.5.1.- | CCO94_RS01680 | -
SQLE: Squalene epoxidase (nad[c]) | H+ + NADH + O2 + squalene -> (S)-2,3-epoxysqualene + H2O + NAD+ | cytosol | - | sodB [WP_002778576.1] | -

Genes: CCO94_RS04750, CCO94_RS01680, sodB